TCA cycle in Corynebacterium aurimucosum ATCC 700975
Subsystem of EMBL GEMs Corynebacterium aurimucosum ATCC 700975, a genome-scale metabolic model of Corynebacterium aurimucosum ATCC 700975. It holds 4 reactions and 3 genes.
The model file names no subsystems; reactions are grouped by the subsystem or pathway that their identifiers have in BiGG, VMH, KEGG or MetaCyc, so a group may be only a fragment of its pathway.

- Fumarate + Menaquinol 6 => Succinate + Menaquinone 6 in the cytosol. FRD5 (EC 1.3.99.1), no gene assigned.
- ATP + Bicarbonate + Pyruvate => ADP + H+ + Oxaloacetate + Phosphate in the cytosol. Pyruvate carboxylase (EC 6.4.1.1), encoded by CAURI_RS02945 [WP_010189364_1] or dut [WP_010190213_1].
- NAD+ + Dihydrolipoamide => H+ + NADH + Lipoamide in the cytosol. Pyruvate dehydrogenase (dihydrolipoamide dehydrogenase) reversible (EC 1.8.1.4), encoded by lpdA [WP_010189871_1].
- 2-Oxoglutarate + H+ + Lipoamide <=> CO2 + S Succinyldihydrolipoamide in the cytosol. Oxoglutarate dehydrogenase (lipoamide) (EC 1.2.4.2), no gene assigned.